One subsystem of EMBL GEMs Lactobacillus fermentum IFO 3956, a genome-scale metabolic model of Lactobacillus fermentum IFO 3956: 3 reactions and 3 genes.
The model file names no subsystems; reactions are grouped by the subsystem or pathway that their identifiers have in BiGG, VMH, KEGG or MetaCyc, so a group may be only a fragment of its pathway.

1. Murein polymerizing transglycosylase
   2 Undecaprenyl-diphospho-N-acetylmuramoyl-(N-acetylglucosamine)-L-ala-D-glu-meso-2,6-diaminopimeloyl-D-ala-D-ala [cytosol] → 2 H+ [cytosol] + 2 Undecaprenyl diphosphate [cytosol] + Two linked disacharide pentapeptide murein units (uncrosslinked, middle of chain) [periplasm]
   Genes: WP_003686326.1 or WP_014562557.1

2. Murein D,D-carboxypeptidase (murein5p5p) (periplasm), EC 3.4.16.4
   H2O + Two linked disacharide pentapeptide murein units (uncrosslinked, middle of chain) → D-Alanine + Two linked disacharide pentapeptide and tetrapeptide murein units (uncrosslinked, middle of chain)  (periplasm)
   Genes: WP_041807621.1

3. Murein D,D-carboxypeptidase (murein5p4p) (periplasm), EC 3.4.16.4
   H2O + Two linked disacharide pentapeptide and tetrapeptide murein units (uncrosslinked, middle of chain) → D-Alanine + Two linked disacharide tetrapeptide murein units (uncrosslinked, middle of chain)  (periplasm)
   Genes: WP_041807621.1

Subsystem: Murein Biosynthesis